blankName (saracardoso/Metabolic_Models): Sphingolipid metabolism
Organism: Homo sapiens
120 reactions and 134 genes.

1. MAR00738, EC 2.3.1.50
   H+ + palmitoyl-CoA + serine -> 3-dehydrosphinganine + CO2 + CoA  (cytosol)
   Genes: SPTLC1 and SPTLC2 and SPTLC3
   Evidence: PMID 17023427, 9363775, 17331073, 11242114, 10722674, 12704216, 1317856

2. MAR00741, EC 1.1.1.102
   3-dehydrosphinganine + H+ + NADPH -> NADP+ + sphinganine  (cytosol)
   Genes: KDSR
   Evidence: PMID 15328338, 1317856

3. MAR00744, EC 2.7.1.91
   ATP + sphinganine -> ADP + H+ + sphinganine-1-phosphate  (cytosol)
   Genes: SPHK2 or DBP or SPHK1
   Evidence: PMID 10947957, 10751414, 10802064, 11410609, 2061324

4. MAR00746, EC 3.1.3.4
   H2O + sphinganine-1-phosphate -> Pi + sphinganine  (cytosol)
   Genes: PLPP1 or LPIN2 or LPIN3 or LPIN1 or PLPP2 or PLPP3
   Evidence: PMID 12411432, 12815058, 7575445

5. MAR00750, EC 2.3.1.24
   sphinganine + acyl-CoA pool -> CoA + dihydroceramide pool + H+  (cytosol)
   Genes: CERS4 or CERS5 or CERS2 or CERS3 or CERS6 or CERS1
   Evidence: PMID 16793762, 16100120, 18165233, 1317856, 9655376 Closed in the default model.

6. MAR00753, EC 3.5.1.23
   dihydroceramide pool + H2O <-> sphinganine + fatty acid pool  (cytosol)
   Genes: ACER3 or ASAH1 or ACER1 or ACER2 or ASAH2
   Evidence: PMID 12133002, 4475632, 5810070

7. MAR00754, EC 1.14.-.-
   dihydroceramide pool + H+ + NADPH + O2 -> ceramide pool + 2 H2O + NADP+  (cytosol)
   Genes: DEGS1 or DEGS2
   Evidence: PMID 11937514, 9188692, 16137923, 9312549, 9677340, 8449895, 10880336, 10722759, 11937514, 8449895, 11937514, 10722759, 11937514, 8449895, 10880336, 10722759, 10880336 Closed in the default model.

8. MAR00736, EC 2.7.8.27
   ceramide pool + PC-LD pool -> 1,2-diacylglycerol-LD-PC pool + SM pool  (cytosol)
   Genes: SGMS2 or SGMS1
   Evidence: PMID 17449912, 14685263, 19233134, 4339164, 4817756, 17982138

9. MAR00795, EC 3.1.4.12
   H2O + SM pool -> ceramide pool + H+ + phosphocholine  (cytosol)
   Genes: SMPD3 or SMPD2 or SMPD4 or SMPD1 or ENPP7
   Evidence: PMID 10823942, 12885774, 37279 Closed in the default model.

10. MAR00758, EC 2.3.1.24
   ceramide pool + CoA + H+ -> sphingosine + acyl-CoA pool  (cytosol)
   Genes: CERS4 or CERS5 or CERS2 or CERS3 or CERS6 or CERS1
   Evidence: PMID 17713573, 1317856, 9655376

11. MAR00773, EC 2.7.1.91
   ATP + sphingosine -> ADP + H+ + sphingosine-1-phosphate  (cytosol)
   Genes: SPHK2 or DBP or SPHK1
   Evidence: PMID 10947957, 10751414, 10802064, 11410609, 2061324

12. MAR00775, EC 3.1.3.4
   H2O + sphingosine-1-phosphate -> Pi + sphingosine  (cytosol)
   Genes: PLPP1 or LPIN2 or LPIN3 or LPIN1 or PLPP2 or PLPP3
   Evidence: PMID 9705349 Closed in the default model.

13. MAR00779, EC 4.1.2.27
   sphingosine-1-phosphate -> ethanolamine-phosphate + hexadecenal  (cytosol)
   Genes: SGPL1
   Evidence: PMID 18558101, 11018465, 2061324, 5432798

14. MAR00748, EC 4.1.2.27
   ethanolamine-phosphate + hexadecanal -> sphinganine-1-phosphate  (cytosol)
   Genes: SGPL1
   Evidence: PMID 8558101, 11018465, 2061324, 5432798

15. MAR00781, EC 1.3.1.27
   H+ + hexadecenal + NADPH -> hexadecanal + NADP+  (cytosol)

16. MAR00760, EC 2.7.1.138
   ATP + ceramide pool -> ADP + ceramide-1P pool + H+  (cytosol)
   Genes: CERK
   Evidence: PMID 11956206

17. MAR00767, EC 3.1.3.4
   ceramide-1P pool + H2O -> ceramide pool + Pi  (cytosol)
   Genes: PLPP1 or LPIN2 or PLPPR2 or PLPPR4 or PLPPR3 or LPIN3 or LPIN1 or PLPP2 or PLPP5 or PLPP3 or PLPP4
   Evidence: PMID 8403799

18. MAR00761, EC 2.4.1.80
   ceramide pool + UDP-glucose -> glucosylceramide pool + H+ + UDP  (cytosol)
   Genes: UGCG
   Evidence: PMID 10856719

19. MAR00762, EC 3.2.1.45
   glucosylceramide pool + H2O -> ceramide pool + glucose  (cytosol)
   Genes: GBA2 or GBA1 or GBA3
   Evidence: PMID 12133002, 4475632, 5810070

20. MAR08245
   H2O + SM pool -> sphingosylphosphorylcholine + fatty acid pool  (cytosol) Closed in the default model.

21. MAR08246, EC 3.1.4.12
   H2O + sphingosylphosphorylcholine -> H+ + phosphocholine + sphingosine  (cytosol)
   Genes: SMPD3 or SMPD2 or SMPD4 or SMPD1 or ENPP7 Closed in the default model.

22. MAR08219
   dihydroceramide pool + NADP+ -> ceramide pool + H+ + NADPH  (cytosol)
   Genes: DEGS1 or DEGS2 Closed in the default model.

23. MAR08220
   dihydroceramide pool + FAD -> ceramide pool + FADH2  (cytosol)
   Genes: DEGS1 or DEGS2 Closed in the default model.

24. RE2675C
   dihydroceramide pool + H+ + NADH + O2 -> ceramide pool + 2 H2O + NAD+  (cytosol)
   Evidence: PMID 10722759, 10880336, 11937514, 8449895

25. MAR00763, EC 2.7.8.3
   CDP-choline + ceramide pool -> CMP + H+ + SM pool  (endoplasmic reticulum)
   Evidence: PMID 10856719, 13610834 Closed in the default model.

26. MAR00783, EC 3.1.3.4
   H2O + sphingosine-1-phosphate -> Pi + sphingosine  (extracellular)
   Genes: PLPP1 or PLPP2 or PLPP3
   Evidence: PMID 9705349

27. MAR08147, EC 2.4.1.-
   glucosylceramide pool + UDP-galactose -> H+ + LacCer pool + UDP  (Golgi apparatus)
   Genes: B3GNT3 Closed in the default model.

28. MAR08148, EC 2.4.1.228
   LacCer pool + UDP-galactose -> globotriaosylceramide + H+ + UDP  (Golgi apparatus)
   Genes: A4GALT

29. MAR08149, EC 2.4.1.79
   globotriaosylceramide + UDP-N-acetyl-D-galactosamine -> globoside + H+ + UDP  (Golgi apparatus)
   Genes: B3GALNT1

30. MAR08150, EC 2.4.1.-
   globoside + UDP-galactose -> galactosylgloboside + H+ + UDP  (Golgi apparatus)
   Genes: B3GALT5

31. MAR08151, EC 2.4.1.-
   galactosylgloboside + UDP-N-acetylglucosamine -> glcnac-gal-globoside + H+ + UDP  (Golgi apparatus)
   Genes: B3GNT3 Closed in the default model.

32. MAR08152, EC 2.4.1.-
   glcnac-gal-globoside + UDP-galactose -> gal-glcnac-gal-globoside + H+ + UDP  (Golgi apparatus)
   Genes: B3GNT3 Closed in the default model.

33. MAR08155, EC 2.4.99.4
   CMP-N-acetylneuraminate + galactosylgloboside -> CMP + H+ + sialyl-galactosylgloboside  (Golgi apparatus)
   Genes: ST3GAL1 or ST3GAL4 or ST3GAL2

34. MAR08156, EC 2.4.99.-
   CMP-N-acetylneuraminate + sialyl-galactosylgloboside -> CMP + H+ + sialyl(1,3)-sialyl(2,6)-galactosylgloboside  (Golgi apparatus)
   Genes: ST6GALNAC2

35. MAR08159, EC 2.4.99.-
   CMP-N-acetylneuraminate + sialyl-galactosylgloboside -> CMP + H+ + sialyl(2,3)-sialyl(2,6)-galactosylgloboside  (Golgi apparatus)
   Genes: ST6GALNAC2

36. MAR08162, EC 2.4.99.8
   CMP-N-acetylneuraminate + sialyl-galactosylgloboside -> CMP + disialylgalactosylgloboside + H+  (Golgi apparatus)
   Genes: ST8SIA1

37. MAR08221, EC 2.4.1.69
   galactosylgloboside + GDP-L-fucose -> fucosyl-galactosylgloboside + GDP + H+  (Golgi apparatus)
   Genes: FUT1 or FUT2 Closed in the default model.

38. MAR08194, EC 2.4.1.-
   globoside + N-acetylgalactosamine -> beta-GalNAc-globoside + H2O  (Golgi apparatus)
   Genes: B3GNT3 Closed in the default model.

39. MAR08198, EC 2.4.1.88
   globoside + UDP-N-acetyl-D-galactosamine -> alpha-GalNAc-globoside + H+ + UDP  (Golgi apparatus)
   Genes: GBGT1

40. MAR08249, EC 2.4.1.-
   globotriaosylceramide + UDP-galactose -> galthcrm heparan sulfate + H+ + UDP  (Golgi apparatus)
   Genes: B3GNT3 Closed in the default model.

41. MAR08250, EC 2.4.1.-
   galthcrm heparan sulfate + UDP-galactose -> galgalthcrm heparan sulfate + H+ + UDP  (Golgi apparatus)
   Genes: B3GNT3 Closed in the default model.

42. MAR08251, EC 2.4.1.-
   galgalthcrm heparan sulfate + UDP-galactose -> galgalgalthcrm heparan sulfate + H+ + UDP  (Golgi apparatus)
   Genes: B3GNT3 Closed in the default model.

43. MAR08165, EC 2.4.1.92
   LacCer pool + UDP-N-acetyl-D-galactosamine -> GA2 + H+ + UDP  (Golgi apparatus)
   Genes: B4GALNT1 Closed in the default model.

44. MAR08166, EC 2.4.1.62
   GA2 + UDP-galactose -> GA1 + H+ + UDP  (Golgi apparatus)
   Genes: B3GALT4

45. MAR08167, EC 2.4.99.4
   CMP-N-acetylneuraminate + GA1 -> CMP + GM1b + H+  (Golgi apparatus)
   Genes: ST3GAL1 or ST3GAL4 or ST3GAL2

46. MAR08168, EC 2.4.99.-, 2.4.99.7
   CMP-N-acetylneuraminate + GM1b -> CMP + GD1alpha + H+  (Golgi apparatus)
   Genes: ST6GALNAC5 or ST6GALNAC4 or ST6GALNAC6 or ST6GALNAC3

47. MAR08169, EC 2.4.99.-
   CMP-N-acetylneuraminate + GD1alpha -> CMP + GT1aalpha + H+  (Golgi apparatus)
   Genes: ST6GALNAC2

48. MAR08170, EC 2.4.99.-
   CMP-N-acetylneuraminate + GT1aalpha -> CMP + GQ1balpha + H+  (Golgi apparatus)
   Genes: ST6GALNAC2

49. MAR08171, EC 2.4.99.-
   CMP-N-acetylneuraminate + GM1b -> CMP + GD1c + H+  (Golgi apparatus)
   Genes: ST8SIA5
   Evidence: PMID 9199191

50. MAR08172, EC 2.4.99.-
   CMP-N-acetylneuraminate + GA2 -> CMP + GM2alpha + H+  (Golgi apparatus)
   Genes: ST6GALNAC2

51. MAR08173, EC 2.4.1.-
   GM2alpha + UDP-galactose -> GM1alpha + H+ + UDP  (Golgi apparatus)
   Genes: B3GNT3

52. MAR08174, EC 2.4.99.-
   CMP-N-acetylneuraminate + GM1alpha -> CMP + GD1beta + H+  (Golgi apparatus)
   Genes: ST6GALNAC2

53. MAR08184, EC 2.4.99.9
   CMP-N-acetylneuraminate + LacCer pool -> CMP + GM3 + H+  (Golgi apparatus)
   Genes: ST3GAL5

54. MAR08179
   CMP-N-acetylneuraminate + GM3 -> CMP + GD3 + H+  (Golgi apparatus)
   Genes: ST8SIA1

55. MAR08180, EC 2.4.99.-
   CMP-N-acetylneuraminate + GD3 -> CMP + GT3 + H+  (Golgi apparatus)
   Genes: ST8SIA5
   Evidence: PMID 9199191

56. MAR08192, EC 2.4.1.92
   GT3 + UDP-N-acetyl-D-galactosamine -> GT2 + H+ + UDP  (Golgi apparatus)
   Genes: B4GALNT1

57. MAR08187, EC 2.4.1.62
   GT2 + UDP-galactose -> GT1c + H+ + UDP  (Golgi apparatus)
   Genes: B3GALT4

58. MAR08176, EC 2.4.99.-
   CMP-N-acetylneuraminate + GT1c -> CMP + GQ1c + H+  (Golgi apparatus)
   Genes: ST6GALNAC2

59. MAR08177, EC 2.4.99.-
   CMP-N-acetylneuraminate + GQ1c -> CMP + GP1c + H+  (Golgi apparatus)
   Genes: ST8SIA5
   Evidence: PMID 1606358 Closed in the default model.

60. MAR08183, EC 2.4.99.-
   CMP-N-acetylneuraminate + GQ1c -> CMP + GP1calpha + H+  (Golgi apparatus)
   Genes: ST8SIA5

61. MAR08228
   acetyl-CoA + GT3 -> 9-O-acetylated-GT3 + CoA  (Golgi apparatus)
   Genes: SLC33A1 Closed in the default model.

62. MAR08191, EC 2.4.1.92
   GD3 + UDP-N-acetyl-D-galactosamine -> GD2 + H+ + UDP  (Golgi apparatus)
   Genes: B4GALNT1

63. MAR08186, EC 2.4.1.62
   GD2 + UDP-galactose -> GD1b + H+ + UDP  (Golgi apparatus)
   Genes: B3GALT4

64. MAR08189, EC 2.4.99.4
   CMP-N-acetylneuraminate + GD1b -> CMP + GT1b + H+  (Golgi apparatus)
   Genes: ST3GAL1 or ST3GAL4 or ST3GAL2

65. MAR08178, EC 2.4.99.-
   CMP-N-acetylneuraminate + GT1b -> CMP + GQ1balpha + H+  (Golgi apparatus)
   Genes: ST6GALNAC6 Closed in the default model.

66. MAR08181, EC 2.4.99.-
   CMP-N-acetylneuraminate + GT1b -> CMP + GQ1b + H+  (Golgi apparatus)
   Genes: ST8SIA5
   Evidence: PMID 9199191

67. MAR08226
   acetyl-CoA + GD3 -> 9-O-acetylated-GD3 + CoA  (Golgi apparatus)
   Genes: SLC33A1 Closed in the default model.

68. MAR08190, EC 2.4.1.92
   GM3 + UDP-N-acetyl-D-galactosamine -> GM2 + H+ + UDP  (Golgi apparatus)
   Genes: B4GALNT1 Closed in the default model.

69. MAR08185, EC 2.4.1.62
   GM2 + UDP-galactose -> GM1 + H+ + UDP  (Golgi apparatus)
   Genes: B3GALT4

70. MAR08188, EC 2.4.99.4
   CMP-N-acetylneuraminate + GM1 -> CMP + GD1a + H+  (Golgi apparatus)
   Genes: ST3GAL1 or ST3GAL4 or ST3GAL2

71. MAR08175, EC 2.4.99.-
   CMP-N-acetylneuraminate + GD1a -> CMP + GT1aalpha + H+  (Golgi apparatus)
   Genes: ST6GALNAC6 Closed in the default model.

72. MAR08182, EC 2.4.99.-
   CMP-N-acetylneuraminate + GD1a -> CMP + GT1a + H+  (Golgi apparatus)
   Genes: ST8SIA5
   Evidence: PMID 9199191 Closed in the default model.

73. MAR08197
   beta-GalNAc-globoside + H+ + UDP -> globoside + UDP-N-acetyl-D-galactosamine  (lysosome) Closed in the default model.

74. MAR08201, EC 3.2.1.49
   alpha-GalNAc-globoside + H+ + UDP -> globoside + UDP-N-acetyl-D-galactosamine  (lysosome)
   Genes: NAGA

75. MAR00786, EC 3.2.1.23
   H2O + LacCer pool -> galactose + glucosylceramide pool  (lysosome)
   Genes: LCT and GLB1L and GLB1 and TMPPE

76. MAR08206, EC 2.8.2.11
   D-galactosyl-N-acylsphingosine + PAPS -> H+ + PAP + sulfatide galactocerebroside  (Golgi apparatus)
   Genes: GAL3ST1

77. MAR08209
   H2O + sulfatide galactocerebroside -> D-galactosyl-N-acylsphingosine + H+ + sulfate  (lysosome)
   Genes: ARSA

78. MAR08210, EC 3.2.1.46
   D-galactosyl-N-acylsphingosine + H2O -> ceramide pool + galactose  (lysosome)
   Genes: GALC

79. MAR08211
   ceramide pool + H2O -> sphingosine + fatty acid pool  (lysosome)
   Genes: ASAH1

80. MAR08212, EC 2.8.2.11
   digalactosylceramide + PAPS -> digalactosylceramidesulfate + H+ + PAP  (Golgi apparatus)
   Genes: GAL3ST1 Closed in the default model.

81. MAR08217, EC 3.2.1.22
   digalactosylceramide + H2O -> D-galactosyl-N-acylsphingosine + galactose  (lysosome)
   Genes: GLA

82. MAR08224
   acetyl-CoA + GD3 -> 9-O-acetylated-GD3 + CoA  (cytosol)
   Genes: SLC33A1

83. MAR08227
   acetyl-CoA + GT3 -> 9-O-acetylated-GT3 + CoA  (cytosol)
   Genes: SLC33A1 Closed in the default model.

84. MAR08233, EC 3.1.3.-
   H2O + sphinganine-1-phosphate -> Pi + sphinganine  (endoplasmic reticulum)
   Genes: SGPP1

85. MAR08235, EC 3.1.3.-
   H2O + sphingosine-1-phosphate -> Pi + sphingosine  (endoplasmic reticulum)
   Genes: SGPP1

86. MAR08238, EC 4.1.2.27
   H2O + sphingosine-1-phosphate -> ethanolamine-phosphate + H+ + palmitate  (endoplasmic reticulum)
   Genes: SGPL1

87. MAR08248, EC 2.4.1.80
   ceramide pool + UDP-glucose -> glucosylceramide pool + H+ + UDP  (endoplasmic reticulum)
   Genes: UGCG

88. MAR00765, EC 2.4.1.-
   glucosylceramide pool + UDP-galactose -> H+ + LacCer pool + UDP  (endoplasmic reticulum)
   Genes: GLT8D1 or B4GALT7 or PIGV or PIGB or POMGNT1 or B4GALT1 or UGGT2 or GALNTL5 or GALNT7 or B4GALT2 or A4GNT or B4GALT6 or PIGZ or GLT8D2 or B4GALT4 or GCNT7 or STT3A or UGGT1 or B4GALNT3 or PIGM or OGT or GBGT1 or B3GNT7 or B4GALT5 or B4GALT3 or B3GALT2 or B3GALNT2 or POGLUT1 or STT3B or B4GALNT2 or MGAT5B or B3GNT2 or B3GALT1 or FUT9 or POFUT3 or QTGAL or B3GNT4 or B3GNT5 or B3GNT8 or B3GNT3 or FUT7 or B4GALNT4 or B3GALT5 or B3GLCT or ALG1L1P or FUT4 or POFUT4 or B3GNT6 or GLT6D1 or MGAT4D or B3GNT9 or ALG1L2
   Evidence: PMID 10856719

89. Beta-1, 4 N-Acetylgalactosaminyltransferase, EC 2.4.1.92
   UDP-N-acetyl-D-galactosamine + Galactosyl Glucosyl Ceramide -> GA2 + H+ + UDP  (Golgi apparatus)
   Genes: B4GALNT1
   Evidence: PMID 1601877, 8702839

90. Beta-Galactosidase, Lysosomal
   H2O + Ganglioside Gm1 -> galactose + GM2  (lysosome)
   Genes: CTSA or GALNS or GLB1 or GM2A or PSAP or NEU1 Closed in the default model.

91. Hexosaminidase A, Lysosomal
   GM2 + H2O -> GM3 + N-acetylgalactosamine  (lysosome)
   Genes: HEXB and GM2A and HEXA

92. Sialidase, Lysosomal (Neu1)
   GM3 + H2O -> N-acetylneuraminate + Galactosyl Glucosyl Ceramide  (lysosome)
   Genes: CTSA and GALNS and GLB1 and NEU1

93. Beta-Galactosidase, Lysosomal
   H2O + GA1 -> galactose + GA2  (lysosome)
   Genes: CTSA or GALNS or GLB1 or GM2A or PSAP or NEU1

94. Hexosaminidase A;Lysosomal Or Hexosaminidase B;Lysosomal
   H2O + GA2 -> N-acetylgalactosamine + Galactosyl Glucosyl Ceramide  (lysosome)
   Genes: (HEXB and GM2A and HEXA) or (HEXB and GM2A)

95. Beta-Galactosidase, Lysosomal
   H2O + GD1b -> galactose + GD2  (lysosome)
   Genes: GLB1

96. Hexosaminidase A, Lysosomal
   H2O + GD2 -> N-acetylgalactosamine + GD3  (lysosome)
   Genes: HEXB and HEXA

97. Alpha-Galactosidase, Lysosomal
   globotriaosylceramide + H2O -> galactose + Galactosyl Glucosyl Ceramide  (lysosome)
   Genes: GLA and PSAP

98. Sialidase, Cytosol (Neu2)
   GD1a + H2O -> N-acetylneuraminate + Ganglioside Gm1  (cytosol)
   Genes: NEU2 Closed in the default model.

99. Sialidase, Cytosol (Neu2)
   H2O + Ganglioside Gm1 -> GA1 + N-acetylneuraminate  (cytosol)
   Genes: NEU2

100. Sialidase, Cytosol (Neu2)
   GD1b + H2O -> N-acetylneuraminate + Ganglioside Gm1  (cytosol)
   Genes: NEU2

101. Sialidase, Plasma Membrane (Neu3)
   GD1c + H2O -> N-acetylneuraminate + GM1b  (extracellular) Closed in the default model.

102. Sialidase, Plasma Membrane (Neu3)
   H2O + GM1b -> N-acetylneuraminate + GA1  (extracellular)
   Genes: NEU3 Closed in the default model.

103. Sialidase, Plasma Membrane (Neu3)
   H2O + GD1a -> N-acetylneuraminate + Ganglioside Gm1  (extracellular)
   Genes: NEU3 Closed in the default model.

104. Sialidase, Plasma Membrane (Neu3)
   GQ1b + H2O -> N-acetylneuraminate + GT1b  (extracellular)
   Genes: NEU3 Closed in the default model.

105. Sialidase, Plasma Membrane (Neu3)
   H2O + GT1b -> N-acetylneuraminate + GD1b  (extracellular)
   Genes: NEU3 Closed in the default model.

106. Sialidase, Plasma Membrane (Neu3)
   H2O + GD1b -> N-acetylneuraminate + Ganglioside Gm1  (extracellular)
   Genes: NEU3 Closed in the default model.

107. Sialidase, Plasma Membrane (Neu3)
   H2O + GD2 -> GM2 + N-acetylneuraminate  (extracellular)
   Genes: NEU3 Closed in the default model.

108. Hexosaminidase A, Plasma Membrane
   H2O + GM2 -> N-acetylgalactosamine + GM3  (extracellular)
   Genes: HEXB and GM2A and HEXA

109. Sialidase, Plasma Membrane (Neu3)
   H2O + GM3 -> N-acetylneuraminate + Galactosyl Glucosyl Ceramide  (extracellular)
   Genes: NEU3 Closed in the default model.

110. Beta-Galactosidase, Plasma Membrane
   H2O + Galactosyl Glucosyl Ceramide -> galactose + glucosylceramide pool  (extracellular)
   Genes: GLB1

111. MAR00766, EC 3.2.1.23
   galactose + glucosylceramide pool -> H2O + LacCer pool  (extracellular)
   Genes: LCT or GLB1L or GLB1
   Evidence: PMID 12133002, 4475632, 5810070 Closed in the default model.

112. Beta-Glucosidase, Plasma Membrane (Gba2)
   glucosylceramide pool + H2O -> glucose + ceramide pool  (extracellular)
   Genes: GBA2

113. Ceramide Diffusion
   ceramide pool [extracellular] -> ceramide pool [cytosol] Closed in the default model.

114. Sphingomyelin Synthase 2
   PC-LD pool + ceramide pool -> SM pool + 1,2-diacylglycerol-LD-PC pool  (extracellular)
   Genes: SGMS2 Closed in the default model.

115. Alpha-N-Acetylneuraminate Alpha-2, 8-Sialyltransferase
   GM3 + CMP-N-acetylneuraminate -> CMP + H+ + GD3  (extracellular)
   Genes: ST8SIA4

116. Sialidase, Plasma Membrane (Neu3)
   H2O + GD3 -> N-acetylneuraminate + GM3  (extracellular)
   Genes: NEU3 Closed in the default model.

117. MAR00735, EC 2.7.8.27
   ceramide pool + PC-LD pool -> SM pool + 1,2-diacylglycerol-LD-PC pool  (Golgi apparatus)
   Genes: SGMS2 or SGMS1
   Evidence: PMID 17449912, 14976195, 14685263, 4339164, 4817756

118. MAR08242, EC 3.1.4.12
   H2O + SM pool -> ceramide pool + H+ + phosphocholine  (Golgi apparatus)
   Genes: SMPD3

119. Sphingomyelin Synthase
   ceramide pool + PC-LD pool -> SM pool + 1,2-diacylglycerol-LD-PC pool  (nucleus)

120. Neutral Sphingomyelinase
   H2O + SM pool -> H+ + ceramide pool + phosphocholine  (nucleus)
   Genes: SMPD3

Genes: SGMS2, SGMS1, SPTLC1, SPTLC2, SPTLC3, KDSR, SPHK2, DBP, SPHK1, PLPP1, LPIN2, LPIN3, LPIN1, PLPP2, PLPP3, SGPL1, CERS4, CERS5, CERS2, CERS3, CERS6, CERS1, ACER3, ASAH1, ACER1, ACER2, ASAH2, DEGS1, DEGS2, CERK, UGCG, GBA2, GBA1, GBA3, GLT8D1, B4GALT7, PIGV, PIGB, POMGNT1, B4GALT1, UGGT2, GALNTL5, GALNT7, B4GALT2, A4GNT, B4GALT6, PIGZ, GLT8D2, B4GALT4, GCNT7, STT3A, UGGT1, B4GALNT3, PIGM, OGT, GBGT1, B3GNT7, B4GALT5, B4GALT3, B3GALT2, B3GALNT2, POGLUT1, STT3B, B4GALNT2, MGAT5B, B3GNT2, B3GALT1, FUT9, POFUT3, QTGAL, B3GNT4, B3GNT5, B3GNT8, B3GNT3, FUT7, B4GALNT4, B3GALT5, B3GLCT, ALG1L1P, FUT4, POFUT4, B3GNT6, GLT6D1, MGAT4D, B3GNT9, ALG1L2, LCT, GLB1L, GLB1, PLPPR2, PLPPR4, PLPPR3, PLPP5, PLPP4, SMPD3, SMPD2, SMPD4, SMPD1, ENPP7, A4GALT, B3GALNT1, ST3GAL1, ST3GAL4, ST3GAL2, ST6GALNAC2, ST8SIA1, B4GALNT1, B3GALT4, ST6GALNAC5, ST6GALNAC4, ST6GALNAC6, ST6GALNAC3, ST8SIA5, ST3GAL5, NAGA, TMPPE, GAL3ST1, ARSA, GALC, GLA, FUT1, FUT2, SLC33A1, SGPP1, CTSA, GALNS, GM2A, PSAP, NEU1, HEXB, HEXA, NEU2, NEU3, ST8SIA4